De Novo Triacylglycerol Biosynthesis TG(16:1(9Z)/22:6(4Z,7Z,10Z,13Z,16Z,19Z)/22:4(7Z,10Z,13Z,16Z)) (PW137188)

Organism: Mus musculus
Category: Metabolic
Propagated by homology from PW022532

Reactions among these elements
1. Dihydroxyacetone phosphate + NADH => Glycerol 3-phosphate + NAD; enzyme: Glycerol-3-phosphate dehydrogenase [NAD(+)], cytoplasmic (Gpd1)
2. Palmitoleyl-CoA + Glycerol 3-phosphate => Coenzyme A + LysoPA(16:1(9Z)/0:0); enzyme: Glycerol-3-phosphate acyltransferase (Gpam), glycerol-3-phosphate acyltransferase
3. LysoPA(16:1(9Z)/0:0) + Docosahexaenoyl-CoA => Coenzyme A + PA(16:1(9Z)/22:6(4Z,7Z,10Z,13Z,16Z,19Z)); enzyme: 1-Acyl-sn-glycerol-3-phosphate acyltransferase (Agpat2)
4. PA(16:1(9Z)/22:6(4Z,7Z,10Z,13Z,16Z,19Z)) + Water => DG(16:1(9Z)/22:6(4Z,7Z,10Z,13Z,16Z,19Z)/0:0) + Phosphate; enzyme: Phosphatidate phosphatase (Lpin1)
5. DG(16:1(9Z)/22:6(4Z,7Z,10Z,13Z,16Z,19Z)/0:0) + Adrenoyl-CoA => TG(16:1(9Z)/22:6(4Z,7Z,10Z,13Z,16Z,19Z)/22:4(7Z,10Z,13Z,16Z)) + Coenzyme A; enzyme: Diacylglycerol O-acyltransferase

Proteins
Glycerol-3-phosphate dehydrogenase [NAD(+)], cytoplasmic (Gpd1, P13707); Glycerol-3-phosphate dehydrogenase [NAD(+)], cytoplasmic (Gpd1, Q5DTS5); Glycerol-3-phosphate acyltransferase; 1-acyl-sn-glycerol-3-phosphate acyltransferase

Genes in the diagram
Gpam, Agpat1, Lpin1, Dgat1

Metabolites
Adrenoyl-CoA; Coenzyme A; DG(16:1(9Z)/22:6(4Z,7Z,10Z,13Z,16Z,19Z)/0:0); Dihydroxyacetone phosphate; Docosahexaenoyl-CoA; Glycerol 3-phosphate; Hydrogen Ion; LysoPA(16:1(9Z)/0:0); NAD; NADH; PA(16:1(9Z)/22:6(4Z,7Z,10Z,13Z,16Z,19Z)); Palmitoleyl-CoA; Phosphate; TG(16:1(9Z)/22:6(4Z,7Z,10Z,13Z,16Z,19Z)/22:4(7Z,10Z,13Z,16Z)); Water

Description
A triglyceride (TG, triacylglycerol, TAG, or triacylglyceride) is an ester derived from glycerol and three fatty acids. Triglycerides are the main constituents of body fat in humans and other animals, as well as vegetable fat. They are also present in the blood to enable the bidirectional transference of adipose fat and blood glucose from the liver, and are a major component of human skin oils. (Wikipedia) De novo biosynthesis of triglycerides is also known as the phosphatidic acid pathway, and it is mainly associated with the liver and adipose tissue. All membrane-localized enzymes are coloured dark green in the image. First, dihydroxyacetone phosphate (or glycerone phosphate) from glycolysis is used by the cytosolic enzyme glycerol-3-phosphate dehydrogenase [NAD(+)] to synthesize sn-glycerol 3-phosphate. Second, the mitochondrial outer membrane enzyme glycerol-3-phosphate acyltransferase esterifies an acyl-group to the sn-1 position of sn-glycerol 3-phosphate to form 1-acyl-sn-glycerol 3-phosphate (lysophosphatidic acid or LPA). The next three steps are localized to the endoplasmic reticulum membrane. The enzyme 1-acyl-sn-glycerol-3-phosphate acyltransferase converts LPA into phosphatidic acid (1,2-diacyl-sn-glycerol 3-phosphate) by esterifying an acyl-group to the sn-2 position of the glycerol backbone. Next, magnesium-dependent phosphatidate phosphatase catalyzes the conversion of phosphatidic acid into diacylglycerol. Last, the enzyme diacylglycerol O-acyltransferase synthesizes triacylglycerol from diacylglycerol and a fatty acyl-CoA.